One subsystem of filtered-Reactions.tbl (DriesClose/Validation-PaRMMoSaHN), a genome-scale metabolic model of an organism or community that the file does not name: 3 reactions and 3 genes.

reaction | equation | compartment | EC | gene rule | PMID
UDP-N-acetyl-D-glucosamine 2-epimerase | H2O + UDP-N-acetylglucosamine → UDP + N-Acetyl-D-mannosamine | cytosol | 5.1.3.14 | KDHFCO_06320 or KDHFCO_06325 or KDHFCO_06330 | -
UDP-N-acetyl-D-glucosamine 2-epimerase | UDP-N-acetylglucosamine ⇌ UDP-N-acetyl-D-mannosamine | cytosol | 5.1.3.14 | KDHFCO_06320 or KDHFCO_06325 or KDHFCO_06330 | -
N-acetyl-D-mannosamine N-acetylmannosaminohydrolase | H2O + UDP-N-acetyl-D-mannosamine → UDP + N-Acetyl-D-mannosamine | cytosol | 5.1.3.14 | KDHFCO_06320 or KDHFCO_06325 or KDHFCO_06330 | -

Subsystem: UDP-N-acetyl-alpha-D-mannosaminouronate biosynthesis